Sporosarcina_sp_MAG_02_testmultiplegenomes (TheMEMOLab/SalmonMicrobialGenomeAtlas_SMGA): Citric acid cycle
Organism: an organism or community that the file does not name
20 reactions and 19 genes.

1. aconitase (half-reaction A, Citrate hydro-lyase) (ACONTa), EC 4.2.1.3
   Citrate <-> cis-Aconitate + H2O  (cytosol)
   Genes: Sporosarcina_sp._MAG_02__testmultiplegenomes.RAST.CDS.2327 or Sporosarcina_sp._MAG_02__testmultiplegenomes.RAST.CDS.2717

2. aconitase (half-reaction B, Isocitrate hydro-lyase) (ACONTb), EC 4.2.1.3
   cis-Aconitate + H2O <-> Isocitrate  (cytosol)
   Genes: Sporosarcina_sp._MAG_02__testmultiplegenomes.RAST.CDS.2327 or Sporosarcina_sp._MAG_02__testmultiplegenomes.RAST.CDS.2717

3. Isocitrate lyase (ICL), EC 4.1.3.1
   Isocitrate -> glyoxylate + Succinate  (cytosol)
   Genes: Sporosarcina_sp._MAG_02__testmultiplegenomes.RAST.CDS.2724

4. succinate dehydrogenase (SUCD1), EC 1.3.5.1
   FAD + Succinate <-> FADH2 + Fumarate  (cytosol)
   Genes: Sporosarcina_sp._MAG_02__testmultiplegenomes.RAST.CDS.1445 or Sporosarcina_sp._MAG_02__testmultiplegenomes.RAST.CDS.1123

5. fumarate reductase (FRD2)
   Fumarate + Menaquinol 8 -> Menaquinone 8 + Succinate  (cytosol)
   Genes: Sporosarcina_sp._MAG_02__testmultiplegenomes.RAST.CDS.1123 and Sporosarcina_sp._MAG_02__testmultiplegenomes.RAST.CDS.1445

6. Malate dehydrogenase (menaquinone 8 as acceptor) (MDH3)
   L-malate + Menaquinone 8 -> Menaquinol 8 + Oxaloacetate  (cytosol)
   Genes: Sporosarcina_sp._MAG_02__testmultiplegenomes.RAST.CDS.1414

7. Malate Dehydrogenase (MDH), EC 1.1.1.299, 1.1.1.37
   L-malate + NAD+ <-> H+ + NADH + Oxaloacetate  (cytosol)
   Genes: Sporosarcina_sp._MAG_02__testmultiplegenomes.RAST.CDS.2206

8. Oxaloacetate synthase, reversible (OAASr)
   Citrate + CoA + H+ <-> Acetyl-CoA + H2O + Oxaloacetate  (cytosol)
   Genes: Sporosarcina_sp._MAG_02__testmultiplegenomes.RAST.CDS.2208

9. phosphoenolpyruvate carboxykinase (PPCKr)
   ATP + Oxaloacetate <-> ADP + CO2 + Phosphoenolpyruvate  (cytosol)
   Genes: Sporosarcina_sp._MAG_02__testmultiplegenomes.RAST.CDS.345

10. succinate dehydrogenase (irreversible) (SUCDi)
   Ubiquinone-8 + Succinate -> Fumarate + Ubiquinol-8  (cytosol)
   Genes: (Sporosarcina_sp._MAG_02__testmultiplegenomes.RAST.CDS.1445 and Sporosarcina_sp._MAG_02__testmultiplegenomes.RAST.CDS.1123) or Sporosarcina_sp._MAG_02__testmultiplegenomes.RAST.CDS.1447 or Sporosarcina_sp._MAG_02__testmultiplegenomes.RAST.CDS.1446

11. fumarate reductase (FRD3), EC 1.3.99.1
   2-Demethylmenaquinol 8 + Fumarate -> 2-Demethylmenaquinone 8 + Succinate  (cytosol)
   Genes: Sporosarcina_sp._MAG_02__testmultiplegenomes.RAST.CDS.1445 and Sporosarcina_sp._MAG_02__testmultiplegenomes.RAST.CDS.1123

12. succinyl-CoA synthetase (ADP-forming) (SUCOAS), EC 6.2.1.5
   ATP + CoA + Succinate <-> ADP + phosphate + Succinyl-CoA  (cytosol)
   Genes: (Sporosarcina_sp._MAG_02__testmultiplegenomes.RAST.CDS.1182 or Sporosarcina_sp._MAG_02__testmultiplegenomes.RAST.CDS.115) and Sporosarcina_sp._MAG_02__testmultiplegenomes.RAST.CDS.116

13. succinyl-CoA:enzyme N6-(dihydrolipoyl)lysine S-succinyltransferase, irreversible (r0556ci)
   dihydrolipoamide + Succinyl-CoA -> S-Succinyldihydrolipoamide + CoA  (cytosol)
   Genes: Sporosarcina_sp._MAG_02__testmultiplegenomes.RAST.CDS.1384 or Sporosarcina_sp._MAG_02__testmultiplegenomes.RAST.CDS.1025

14. 3-Carboxy-1-hydroxypropyl-ThPP:lipoamide (3CARLPDH)
   3-Carboxy-1-hydroxypropyl-ThPP + lipoamide <-> S-Succinyldihydrolipoamide + Thiamine diphosphate  (cytosol)
   Genes: Sporosarcina_sp._MAG_02__testmultiplegenomes.RAST.CDS.1385

15. 2-oxoglutarate dehydrogenase (r0163c)
   2-Oxoglutarate + H+ + Thiamine diphosphate -> 3-Carboxy-1-hydroxypropyl-ThPP + CO2  (cytosol)
   Genes: Sporosarcina_sp._MAG_02__testmultiplegenomes.RAST.CDS.1385

16. fumarate reductase (FRD7)
   Fumarate + Ubiquinol-8 -> Ubiquinone-8 + Succinate  (cytosol)

17. Fumarase (FUM), EC 4.2.1.2
   Fumarate + H2O <-> L-malate  (cytosol)
   Genes: Sporosarcina_sp._MAG_02__testmultiplegenomes.RAST.CDS.543 or Sporosarcina_sp._MAG_02__testmultiplegenomes.RAST.CDS.878

18. (S)-Malate:FAD oxidoreductase, irreversible (MALFADOi)
   FAD + L-malate -> FADH2 + Oxaloacetate  (cytosol)
   Genes: Sporosarcina_sp._MAG_02__testmultiplegenomes.RAST.CDS.1414

19. Malate dehydrogenase (ubiquinone 8 as acceptor) (MDH2)
   L-malate + Ubiquinone-8 -> Oxaloacetate + Ubiquinol-8  (cytosol)
   Genes: Sporosarcina_sp._MAG_02__testmultiplegenomes.RAST.CDS.1414

20. succinate dehyrdogenase (SUCD4)
   FADH2 + Ubiquinone-8 <-> FAD + Ubiquinol-8  (cytosol)
   Genes: Sporosarcina_sp._MAG_02__testmultiplegenomes.RAST.CDS.1445

Genes: Sporosarcina_sp._MAG_02__testmultiplegenomes.RAST.CDS.1385, Sporosarcina_sp._MAG_02__testmultiplegenomes.RAST.CDS.2327, Sporosarcina_sp._MAG_02__testmultiplegenomes.RAST.CDS.2717, Sporosarcina_sp._MAG_02__testmultiplegenomes.RAST.CDS.1123, Sporosarcina_sp._MAG_02__testmultiplegenomes.RAST.CDS.1445, Sporosarcina_sp._MAG_02__testmultiplegenomes.RAST.CDS.543, Sporosarcina_sp._MAG_02__testmultiplegenomes.RAST.CDS.878, Sporosarcina_sp._MAG_02__testmultiplegenomes.RAST.CDS.2724, Sporosarcina_sp._MAG_02__testmultiplegenomes.RAST.CDS.1414, Sporosarcina_sp._MAG_02__testmultiplegenomes.RAST.CDS.2206, Sporosarcina_sp._MAG_02__testmultiplegenomes.RAST.CDS.2208, Sporosarcina_sp._MAG_02__testmultiplegenomes.RAST.CDS.345, Sporosarcina_sp._MAG_02__testmultiplegenomes.RAST.CDS.1447, Sporosarcina_sp._MAG_02__testmultiplegenomes.RAST.CDS.1446, Sporosarcina_sp._MAG_02__testmultiplegenomes.RAST.CDS.1182, Sporosarcina_sp._MAG_02__testmultiplegenomes.RAST.CDS.115, Sporosarcina_sp._MAG_02__testmultiplegenomes.RAST.CDS.116, Sporosarcina_sp._MAG_02__testmultiplegenomes.RAST.CDS.1384, Sporosarcina_sp._MAG_02__testmultiplegenomes.RAST.CDS.1025